AGORA2 Serratia marcescens LCT SM213: Pyrimidine synthesis
Organism: Serratia marcescens LCT SM213
23 reactions and 20 genes.

- 2 ATP + L-glutamine + Water + Bicarbonate -> 2 ADP + Carbamoyl phosphate + L-glutamate + 2 proton + hydrogenphosphate in the cytosol. Carbamoyl-Phosphate Synthase (Glutamine-Hydrolysing) (EC 6.3.5.5), encoded by UUS_RS0114860 and UUS_RS0114855. Rhea 18636; KEGG R00575; MetaNetX MNXR96485.
- L-aspartate + Carbamoyl phosphate -> N-Carbamoyl-L-aspartate + proton + hydrogenphosphate in the cytosol. aspartate carbamoyltransferase (EC 2.1.3.2), encoded by UUS_RS0115810 or UUS_RS0115815. Rhea 20016; KEGG R01397; MetaNetX MNXR96080.
- (S)-dihydroorotate + Water <-> N-Carbamoyl-L-aspartate + proton in the cytosol. Dihydroorotase (EC 3.5.2.3), encoded by UUS_RS0109070. Rhea 24299; KEGG R01993; MetaNetX MNXR97428.
- ATP + L-glutamine + Water + UTP -> ADP + CTP + L-glutamate + 2 proton + hydrogenphosphate in the cytosol. CTP Synthase (Glutamine) (EC 6.3.4.2), encoded by UUS_RS0122235 or UUS_RS0114455. Rhea 26429; KEGG R00573; MetaNetX MNXR96945.
- (S)-dihydroorotate + Ubiquinone-8 -> Orotate + Ubiquinol-8 in the cytosol. dihydoorotic acid dehydrogenase (quinone8) (EC 1.3.5.2), encoded by UUS_RS0109700. MetaNetX MNXR68704.
- Orotate + 5-Phospho-alpha-D-ribose 1-diphosphate -> Orotidine 5-phosphate + Diphosphate in the cytosol. Orotidine-5-phosphate pyrophosphate phosphoribosyltransferase (EC 2.4.2.10), encoded by UUS_RS0118460. MetaNetX MNXR69599.
- proton + Orotidine 5-phosphate -> Carbon dioxide + UMP in the cytosol. Orotidine-5-Phosphate Decarboxylase (EC 4.1.1.23), encoded by UUS_RS0105240. Rhea 11599; KEGG R00965; MetaNetX MNXR102190.
- (S)-dihydroorotate + Menaquinone 8 -> Menaquinol 8 + Orotate in the cytosol. dihydroorotic acid (menaquinone-8) (EC 1.3.5.2), encoded by UUS_RS0109700. MetaNetX MNXR26702.
- ATP + Uridine -> ADP + proton + UMP in the cytosol. Uridine Kinase (ATP:Uridine) (EC 2.7.1.213, 2.7.1.48), encoded by UUS_RS0110565. KEGG R00964; MetaNetX MNXR105162.
- Cytidine + dCTP -> CMP + dCDP + proton in the cytosol. cytidine kinase (dCTP:Cytidine) (EC 2.7.1.48), encoded by UUS_RS0110565. MetaNetX MNXR73903.
- Cytidine + dUTP -> CMP + dUDP + proton in the cytosol. cytidine kinase (dUTP:Cytidine) (EC 2.7.1.48), encoded by UUS_RS0110565. MetaNetX MNXR73904.
- Cytidine + dATP -> CMP + dADP + proton in the cytosol. cytidine kinase (dATP:Cytidine) (EC 2.7.1.48), encoded by UUS_RS0110565. MetaNetX MNXR59265.
- Cytidine + dGTP -> CMP + dGDP + proton in the cytosol. cytidine kinase (dGTP:Cytidine) (EC 2.7.1.48), encoded by UUS_RS0110565. MetaNetX MNXR73843.
- Cytidine + dTTP -> CMP + dTDP + proton in the cytosol. cytidine kinase (dTTP:Cytidine) (EC 2.7.1.48), encoded by UUS_RS0110565. MetaNetX MNXR73844.
- GTP + Uridine -> GDP + proton + UMP in the cytosol. uridine kinase (GTP:Uridine) (EC 2.7.1.48), encoded by UUS_RS0110565. KEGG R00968; MetaNetX MNXR105163.
- ITP(3-) + Uridine -> proton + IDP(3-) + UMP in the cytosol. uridine kinase (ITP:Uridine) (EC 2.7.1.48), encoded by UUS_RS0110565. KEGG R00970; MetaNetX MNXR105164.
- Uridine + UTP -> proton + UDP + UMP in the cytosol. uridine kinase (UTP:Uridine) (EC 2.7.1.48), encoded by UUS_RS0110565. MetaNetX MNXR73712.
- dCTP + Uridine -> dCDP + proton + UMP in the cytosol. uridine kinase (dCTP:Uridine) (EC 2.7.1.48), encoded by UUS_RS0110565. MetaNetX MNXR73895.
- dUTP + Uridine -> dUDP + proton + UMP in the cytosol. uridine kinase (dUTP:Uridine) (EC 2.7.1.48), encoded by UUS_RS0110565. MetaNetX MNXR73896.
- dATP + Uridine -> dADP + proton + UMP in the cytosol. uridine kinase (dATP:Uridine) (EC 2.7.1.48), encoded by UUS_RS0110565. MetaNetX MNXR59266.
- dGTP + Uridine -> dGDP + proton + UMP in the cytosol. uridine kinase (dGTP:Uridine) (EC 2.7.1.48), encoded by UUS_RS0110565. MetaNetX MNXR73814.
- dTTP + Uridine -> dTDP + proton + UMP in the cytosol. uridine kinase (dTTP:Uridine) (EC 2.7.1.48), encoded by UUS_RS0110565. MetaNetX MNXR73845.
- alpha-D-Ribose 5-phosphate + uracil <-> Water + Pseudouridine 5-phosphate in the cytosol. yUMP synthetase (EC 4.2.1.70), encoded by (UUS_RS0101285 and UUS_RS0116050) or (UUS_RS0109055 and UUS_RS0114090 and UUS_RS0101880 and (UUS_RS0114780 or UUS_RS0120680) and UUS_RS0108300 and UUS_RS0105165). MetaNetX MNXR70083.

Genes: UUS_RS0115810, UUS_RS0115815, UUS_RS0114860, UUS_RS0114855, UUS_RS0122235, UUS_RS0114455, UUS_RS0109700, UUS_RS0109070, UUS_RS0105240, UUS_RS0118460, UUS_RS0110565, UUS_RS0101285, UUS_RS0116050, UUS_RS0109055, UUS_RS0114090, UUS_RS0101880, UUS_RS0114780, UUS_RS0120680, UUS_RS0108300, UUS_RS0105165